SRR9274689.asm1 (Gibbons-Lab/2021_microbiome_course_data): Reactions with no subsystem
Organism: an organism or community that the file does not name
43 reactions and 33 genes.

1. Aryl alcohol dehydrogenase (AALDH)
   NADH + Phenylacetaldehyde ⇌ NAD+ + Phenylethyl alcohol  (cytosol)
   Genes: k141_227_7

2. Phosphoadenylyl selenate reductase  thioredoxin (ADSELR)
   3'-Phosphoadenylylselenate + Reduced thioredoxin → 2 H+ + Adenosine 3',5'-bisphosphate + Selenite + Oxidized thioredoxin  (cytosol)
   Genes: k141_129_14 or k141_198_75

3. Phosphomethylpyrimidine synthase (AHMMPS2)
   5-amino-1-(5-phospho-D-ribosyl)imidazole + S-Adenosyl-L-methionine → 4-Amino-2-methyl-5-phosphomethylpyrimidine + Carbon monoxide + 5'-Deoxyadenosine + Formate + H+ + L-Methionine  (cytosol)
   Genes: k141_45_45

4. 4-amino-5-hydroxymethyl-2-methylpyrimidine 5-phosphotransferase (ATP) (AHMMPDPT)
   4-Amino-2-methyl-5-phosphomethylpyrimidine + ATP → 2-Methyl-4-amino-5-hydroxymethylpyrimidine diphosphate + ADP + H+  (cytosol)

5. Biomass reaction (Growth)
   0.000223 10-Formyltetrahydrofolate + 0.513689 L-Alanine + 0.000223 S-Adenosyl-L-methionine + 0.295792 L-Arginine + 0.241055 L-Asparagine + 0.241055 L-Aspartate + 54.1248 ATP + 0.005205 Calcium + 0.005205 Chloride + 0.000576 CoA + 0.0001 Co2+ + 0.133508 CTP + 0.000709 Copper + 0.09158 L-Cysteine + 0.026166 DATP + 0.027017 DCTP + 0.027017 DGTP + 0.026166 DTTP + 0.000223 FAD + 0.006715 Fe2+ + 0.007808 Iron (Fe3+) + 0.26316 L-Glutamine + 0.26316 L-Glutamate + 0.612638 Glycine + 0.215096 GTP + 48.6015 H2O + 0.094738 L-Histidine + 0.290529 L-Isoleucine + 0.195193 Potassium + 0.450531 L-Leucine + 0.343161 L-Lysine + 0.153686 L-Methionine + 0.008675 Magnesium + 0.000223 5,10-Methylenetetrahydrofolate + 0.000691 Manganese + 0.0001 Menaquinol 8 + 0.001831 NAD+ + 0.000447 NADP+ + 0.185265 L-Phenylalanine + 0.221055 L-Proline + 0.000223 Pyridoxal 5'-phosphate + 0.000223 Riboflavin C17H20N4O6 + 0.215792 L-Serine + 0.004338 Sulfate + 0.000223 5,6,7,8-Tetrahydrofolate + 0.000223 Thiamine diphosphate + 0.253687 L-Threonine + 0.056843 L-Tryptophan + 0.137896 L-Tyrosine + 0.1 Undecaprenyl-diphospho-N-acetylmuramoyl-(N-acetylglucosamine)-L-ala-D-glu-meso-2,6-diaminopimeloyl-D-ala-D-ala + 0.144104 UTP + 0.423162 L-Valine + 0.000341 Zinc → 53.95 ADP + 53.95 H+ + 53.9457 Phosphate + 0.773903 Diphosphate  (cytosol)

6. Anthranilate synthase (NH3) (ANSN)
   Chorismate + Ammonia → Anthranilate + H2O + Pyruvate  (cytosol)
   Genes: k141_58_47 and k141_58_48

7. Pyruvate acetaldehydetransferase (decarboxylating) (ACLSa_1)
   2 H+ + Pyruvate + Thiamine diphosphate → 2-(alpha-Hydroxyethyl)thiamine diphosphate + CO2  (cytosol)
   Genes: k141_170_16 and k141_220_35

8. 2-aceto-2-hydroxybutanoate synthase (ACHBS2)
   2-(alpha-Hydroxyethyl)thiamine diphosphate + 2-Oxobutanoate → (S)-2-Aceto-2-hydroxybutanoate + H+ + Thiamine diphosphate  (cytosol)
   Genes: k141_170_16 and k141_220_35

9. PDC
   2-(alpha-Hydroxyethyl)thiamine diphosphate ⇌ Acetaldehyde + Thiamine diphosphate  (cytosol)

10. Acetolactate synthase (ACLSb_1)
   2-(alpha-Hydroxyethyl)thiamine diphosphate + Pyruvate → (S)-2-Acetolactate + H+ + Thiamine diphosphate  (cytosol)
   Genes: k141_170_16 and k141_220_35

11. L-alanine dehydrogenase (ALAD_L2)
   2 H+ + NADH + Ammonia + Pyruvate → L-Alanine + H2O + NAD+  (cytosol)
   Genes: k141_183_5

12. L-aspartate oxidase (deaminating; oxaloacetate) (ASPO5_2)
   L-Aspartate + H2O + O2 → Hydrogen peroxide + H+ + Ammonia + Oxaloacetate  (cytosol)
   Genes: k141_237_20

13. CTP synthase (NH3) (CTPS1_2)
   ATP + Ammonia + UTP → ADP + CTP + H+ + Phosphate  (cytosol)
   Genes: k141_241_4

14. FGFT
   N2-Formyl-N1-(5-phospho-D-ribosyl)glycinamide + 2 H+ + 5,6,7,8-Tetrahydrofolate → N1-(5-Phospho-D-ribosyl)glycinamide + H2O + 5,10-Methenyltetrahydrofolate  (cytosol)
   Genes: k141_159_27 or k141_212_14

15. Flavodoxin reductase (NADPH) (FLDR), EC 1.19.1.1
   Flavodoxin (oxidized) - obsolete + H+ + NADPH → Flavodoxin (reduced) - obsolete + NADP+  (cytosol)
   Genes: k141_258_1 or k141_58_33

16. Aldose 1 epimerase (GALM)
   D-Galactose ⇌ Alpha D galactose  (cytosol)
   Genes: k141_107_54

17. Galactokinase (GALK2)
   Alpha D galactose + ATP → ADP + Alpha-D-Galactose 1-phosphate + H+  (cytosol)
   Genes: k141_107_52

18. Glutamine synthetase (GLNS_1)
   ATP + L-Glutamate + Ammonia → ADP + L-Glutamine + Phosphate  (cytosol)
   Genes: k141_58_58 or k141_9_129

19. Glutamyl tRNA synthetase (GLUTRS_2)
   ATP + L-Glutamate + TRNA (Glu) → AMP + L-Glutamyl-tRNA(Glu) + Diphosphate  (cytosol)
   Genes: k141_29_7

20. Histidinol dehydrogenase (HISTDa_1)
   L-Histidinol + NAD+ → 2 H+ + L-Histidinal + NADH  (cytosol)
   Genes: k141_189_5

21. Histidinal dehydrogenase (HISTDb_1)
   H2O + L-Histidinal + NAD+ → H+ + L-Histidine + NADH  (cytosol)
   Genes: k141_189_5

22. 2C-methyl-D-erythritol 2,4 cyclodiphosphate dehydratase (FRDX) (MECDPDH3_syn)
   2-C-methyl-D-erythritol 2,4-cyclodiphosphate + 2 Reduced ferredoxin + H+ → 2 Oxidized ferredoxin + 1-hydroxy-2-methyl-2-(E)-butenyl 4-diphosphate + H2O  (cytosol)
   Genes: k141_215_19

23. NADH peroxidase (NADHPO), EC 1.11.1.1
   Hydrogen peroxide + H+ + NADH → 2 H2O + NAD+  (cytosol)
   Genes: k141_61_16 or (k141_155_29 and k141_155_30)

24. NADH oxidase (NOX), EC 1.6.3.1, 1.6.3.3
   H+ + NADH + O2 → Hydrogen peroxide + NAD+  (cytosol)
   Genes: k141_61_16

25. Naphthoate synthase a (NPHSa)
   H+ + O-Succinylbenzoyl-CoA → 1,4-Dihydroxy-2-naphthoyl-CoA + H2O  (cytosol)
   Genes: k141_275_35

26. Naphthoate synthase b (NPHSb)
   1,4-Dihydroxy-2-naphthoyl-CoA + H2O → CoA + 1,4-Dihydroxy-2-naphthoate + H+  (cytosol)

27. Pyrodoxine-5-phosphate synthase a (PDX5PSa)
   NAD+ + O-Phospho-4-hydroxy-L-threonine → 2-Amino-3-oxo-4-phosphonooxybutyrate + H+ + NADH  (cytosol)
   Genes: k141_172_1

28. Pyrodoxine-5-phosphate synthase b (PDX5PSb)
   2-Amino-3-oxo-4-phosphonooxybutyrate + H+ → 3-Amino-2-oxopropyl phosphate + CO2  (cytosol)

29. Pyrodoxine-5-phosphate synthase c (PDX5PSc)
   3-Amino-2-oxopropyl phosphate + 1-deoxy-D-xylulose 5-phosphate ⇌ 2 H2O + H+ + Pyridoxine 5'-phosphate + Phosphate  (cytosol)
   Genes: k141_91_62

30. Prenyl transferase (PREN)
   Farnesyl diphosphate + 4 Isopentenyl diphosphate → All-trans-Heptaprenyl diphosphate + 4 Diphosphate  (cytosol)
   Genes: k141_21_18

31. Tryptophan synthase (TRPS3_1)
   C'-(3-Indolyl)-glycerol 3-phosphate → Glyceraldehyde 3-phosphate + Indole  (cytosol)
   Genes: k141_58_43 and k141_58_49

32. Tryptophan synthase (TRPS2_1)
   Indole + L-Serine ⇌ H2O + L-Tryptophan  (cytosol)
   Genes: k141_58_43 and k141_58_49

33. Aromatic amino acid aminotransferase phenylalanine (araphe3)
   Indolepyruvate + L-Phenylalanine ⇌ Phenylpyruvate + L-Tryptophan  (cytosol)
   Genes: k141_73_25

34. Aromatic amino acid aminotransferase phenylalanine (araphe1)
   4-Methyl-2-oxopentanoate + L-Phenylalanine ⇌ L-Leucine + Phenylpyruvate  (cytosol)
   Genes: k141_73_25

35. Aromatic amino acid aminotransferase tryptophan (aratry1)
   4-Methyl-2-oxopentanoate + L-Tryptophan ⇌ Indolepyruvate + L-Leucine  (cytosol)
   Genes: k141_73_25

36. Aromatic amino acid aminotransferase tryptophan (aratry2)
   (S)-3-Methyl-2-oxopentanoate + L-Tryptophan ⇌ L-Isoleucine + Indolepyruvate  (cytosol)
   Genes: k141_73_25

37. Aromatic amino acid aminotransferase phenylalanine (araphe2)
   (S)-3-Methyl-2-oxopentanoate + L-Phenylalanine ⇌ L-Isoleucine + Phenylpyruvate  (cytosol)
   Genes: k141_73_25

38. Aromatic amino acid aminotransferase tyrosine (aratyr2)
   (S)-3-Methyl-2-oxopentanoate + L-Tyrosine ⇌ 3-(4-Hydroxyphenyl)pyruvate + L-Isoleucine  (cytosol)
   Genes: k141_73_25

39. Aromatic amino acid aminotransferase tyrosine (aratyr1)
   4-Methyl-2-oxopentanoate + L-Tyrosine ⇌ 3-(4-Hydroxyphenyl)pyruvate + L-Leucine  (cytosol)
   Genes: k141_73_25

40. Aromatic amino acid aminotransferase tyrosine (aratyr3)
   Phenylpyruvate + L-Tyrosine ⇌ 3-(4-Hydroxyphenyl)pyruvate + L-Phenylalanine  (cytosol)
   Genes: k141_73_25

41. Aromatic amino acid aminotransferase tyrosine (aratyr4)
   Indolepyruvate + L-Tyrosine ⇌ 3-(4-Hydroxyphenyl)pyruvate + L-Tryptophan  (cytosol)
   Genes: k141_73_25

42. Glycine oxidoreductase (NADH) (GOR1)
   Glyoxylate + 2 H+ + NADH + Ammonia → Glycine + H2O + NAD+  (cytosol)
   Genes: k141_183_5

43. Glycine oxidase (GOX)
   Glycine + H2O + O2 → Glyoxylate + Hydrogen peroxide + H+ + Ammonia  (cytosol)
   Genes: k141_45_44

Genes: k141_227_7, k141_170_16, k141_220_35, k141_129_14, k141_198_75, k141_45_45, k141_183_5, k141_58_47, k141_58_48, k141_237_20, k141_241_4, k141_159_27, k141_212_14, k141_258_1, k141_58_33, k141_107_52, k141_107_54, k141_58_58, k141_9_129, k141_29_7, k141_45_44, k141_189_5, k141_215_19, k141_61_16, k141_155_29, k141_155_30, k141_275_35, k141_172_1, k141_91_62, k141_21_18, k141_58_43, k141_58_49, k141_73_25